One subsystem of AGORA2 Staphylococcus aureus subsp aureus VRS3a, a genome-scale metabolic model of Staphylococcus aureus subsp aureus VRS3a, version 2.01: 23 reactions and 14 genes.

1. Carbamoyl-Phosphate Synthase (Glutamine-Hydrolysing), EC 6.3.5.5
   2 ATP + L-glutamine + H2O + Bicarbonate -> 2 ADP + Carbamoyl phosphate + L-glutamate + 2 H+ + phosphate  (cytosol)
   Genes: 1116216.3.1037_4.peg or 1116216.3.1038_1.peg

2. aspartate carbamoyltransferase, EC 2.1.3.2
   L-aspartate + Carbamoyl phosphate -> N-Carbamoyl-L-aspartate + H+ + phosphate  (cytosol)
   Genes: 1116216.3.1035_5.peg

3. Dihydroorotase, EC 3.5.2.3
   (S)-dihydroorotate + H2O <-> N-Carbamoyl-L-aspartate + H+  (cytosol)
   Genes: 1116216.3.1036_6.peg

4. CTP Synthase (Glutamine), EC 6.3.4.2
   ATP + L-glutamine + H2O + UTP -> ADP + CTP + L-glutamate + 2 H+ + phosphate  (cytosol)
   Genes: 1116216.3.1914_19.peg

5. dihydoorotic acid dehydrogenase (quinone8), EC 1.3.5.2
   (S)-dihydroorotate + Ubiquinone-8 -> Orotate + Ubiquinol-8  (cytosol)
   Genes: 1116216.3.2370_12.peg

6. Orotidine-5-phosphate pyrophosphate phosphoribosyltransferase, EC 2.4.2.10
   Orotate + 5-Phospho-alpha-D-ribose 1-diphosphate -> Orotidine 5-phosphate + Diphosphate  (cytosol)
   Genes: 1116216.3.1040_13.peg

7. Orotidine-5-Phosphate Decarboxylase, EC 4.1.1.23
   H+ + Orotidine 5-phosphate -> CO2 + UMP  (cytosol)
   Genes: 1116216.3.1039_14.peg

8. dihydroorotic acid (menaquinone-8), EC 1.3.5.2
   (S)-dihydroorotate + Menaquinone 8 -> Menaquinol 8 + Orotate  (cytosol)
   Genes: 1116216.3.2370_12.peg

9. Uridine Kinase (ATP:Uridine), EC 2.7.1.213, 2.7.1.48
   ATP + Uridine -> ADP + H+ + UMP  (cytosol)
   Genes: MQE_RS12280

10. cytidine kinase (dCTP:Cytidine), EC 2.7.1.48
   Cytidine + dCTP -> CMP + dCDP + H+  (cytosol)
   Genes: MQE_RS12280

11. cytidine kinase (dUTP:Cytidine), EC 2.7.1.48
   Cytidine + dUTP -> CMP + dUDP + H+  (cytosol)
   Genes: MQE_RS12280

12. cytidine kinase (dATP:Cytidine), EC 2.7.1.48
   Cytidine + dATP -> CMP + dADP + H+  (cytosol)
   Genes: MQE_RS12280

13. cytidine kinase (dGTP:Cytidine), EC 2.7.1.48
   Cytidine + dGTP -> CMP + dGDP + H+  (cytosol)
   Genes: MQE_RS12280

14. cytidine kinase (dTTP:Cytidine), EC 2.7.1.48
   Cytidine + dTTP -> CMP + dTDP + H+  (cytosol)
   Genes: MQE_RS12280

15. uridine kinase (GTP:Uridine), EC 2.7.1.48
   GTP + Uridine -> GDP + H+ + UMP  (cytosol)
   Genes: MQE_RS12280

16. uridine kinase (ITP:Uridine), EC 2.7.1.48
   ITP(3-) + Uridine -> H+ + IDP(3-) + UMP  (cytosol)
   Genes: MQE_RS12280

17. uridine kinase (UTP:Uridine), EC 2.7.1.48
   Uridine + UTP -> H+ + UDP + UMP  (cytosol)
   Genes: MQE_RS12280

18. uridine kinase (dCTP:Uridine), EC 2.7.1.48
   dCTP + Uridine -> dCDP + H+ + UMP  (cytosol)
   Genes: MQE_RS12280

19. uridine kinase (dUTP:Uridine), EC 2.7.1.48
   dUTP + Uridine -> dUDP + H+ + UMP  (cytosol)
   Genes: MQE_RS12280

20. uridine kinase (dATP:Uridine), EC 2.7.1.48
   dATP + Uridine -> dADP + H+ + UMP  (cytosol)
   Genes: MQE_RS12280

21. uridine kinase (dGTP:Uridine), EC 2.7.1.48
   dGTP + Uridine -> dGDP + H+ + UMP  (cytosol)
   Genes: MQE_RS12280

22. uridine kinase (dTTP:Uridine), EC 2.7.1.48
   dTTP + Uridine -> dTDP + H+ + UMP  (cytosol)
   Genes: MQE_RS12280

23. yUMP synthetase, EC 4.2.1.70
   alpha-D-Ribose 5-phosphate + uracil <-> H2O + Pseudouridine 5-phosphate  (cytosol)
   Genes: (MQE_RS15280 and MQE_RS10460) or (MQE_RS13005 and unknown gene and MQE_RS10070 and unknown genes and MQE_RS11685)

Genes: 1116216.3.1035_5.peg, 1116216.3.1037_4.peg, 1116216.3.1038_1.peg, 1116216.3.1914_19.peg, 1116216.3.2370_12.peg, 1116216.3.1036_6.peg, 1116216.3.1039_14.peg, 1116216.3.1040_13.peg, MQE_RS12280, MQE_RS15280, MQE_RS10460, MQE_RS13005, MQE_RS10070, MQE_RS11685

Subsystem: Pyrimidine synthesis